A KEGG organism pathway
Organism: Caretta caretta (Loggerhead turtle) (Eukaryotes > Animals > Reptiles > Testudines) (part 10 of 13)
The steps and any description are KEGG's general ones. This genome's genes are matched to them by orthology.

## Further reactions
Maltose <=> D-Glucose. Maltose + H2O <=> 2 D-Glucose (R00028, EC 3.2.1.20). Catalysed by alpha-glucosidase: 125636362; maltase-glucoamylase: SI; lysosomal alpha-glucosidase: GAA, 125644269; neutral alpha-glucosidase C: GANC.
S-Adenosyl-L-homocysteine <=> S-Adenosyl-L-methionine. S-Adenosyl-L-methionine + Glycine <=> S-Adenosyl-L-homocysteine + Sarcosine (R00367, EC 2.1.1.20). Catalysed by glycine N-methyltransferase: GNMT (125633270).
6-Pyruvoyltetrahydropterin <=> 6-Lactoyl-5,6,7,8-tetrahydropterin. 6-Lactoyl-5,6,7,8-tetrahydropterin + NADP+ <=> 6-Pyruvoyltetrahydropterin + NADPH + H+ (R04285, EC 1.1.1.184, 1.1.1.21). Catalysed by aldehyde reductase: 125625695, 125625895, 125625928; carbonyl reductase 1: 125644001, 125644014.
6-Lactoyl-5,6,7,8-tetrahydropterin <=> Tetrahydrobiopterin. Tetrahydrobiopterin + NADP+ <=> 6-Lactoyl-5,6,7,8-tetrahydropterin + NADPH + H+ (R01813, EC 1.1.1.153). Catalysed by sepiapterin reductase: SPR.
Tetrahydrobiopterin <=> Dihydrobiopterin. Dihydrobiopterin + NADH + H+ <=> Tetrahydrobiopterin + NAD+ (R01793, EC 1.5.1.34). Catalysed by dihydropteridine reductase: QDPR (125636133).
7,8-Dihydrobiopterin <=> Sepiapterin. 7,8-Dihydrobiopterin + NADP+ <=> Sepiapterin + NADPH + H+ (R02975, EC 1.1.1.153, 1.1.1.184). Catalysed by sepiapterin reductase: SPR; carbonyl reductase 1: 125644001, 125644014.
Tetrahydrobiopterin <=> Dihydrobiopterin. Dihydrobiopterin + NADPH + H+ <=> Tetrahydrobiopterin + NADP+ (R01794, EC 1.5.1.34). Catalysed by dihydropteridine reductase: QDPR.
Tetrahydrobiopterin <=> 4a-Hydroxytetrahydrobiopterin. L-Phenylalanine + Tetrahydrobiopterin + Oxygen <=> L-Tyrosine + 4a-Hydroxytetrahydrobiopterin (R07211, EC 1.14.16.1). Catalysed by phenylalanine-4-hydroxylase: PAH.
4a-Hydroxytetrahydrobiopterin <=> Dihydrobiopterin. 4a-Hydroxytetrahydrobiopterin <=> Dihydrobiopterin + H2O (R04734, EC 4.2.1.96). Catalysed by 4a-hydroxytetrahydrobiopterin dehydratase: PCBD1 (125640447), PCBD2 (125640876).
Tetrahydrobiopterin <=> 4a-Hydroxytetrahydrobiopterin. L-Tyrosine + Tetrahydrobiopterin + Oxygen <=> 3,4-Dihydroxy-L-phenylalanine + 4a-Hydroxytetrahydrobiopterin (R07212, EC 1.14.16.2). Catalysed by tyrosine 3-monooxygenase: 125627430, TH.
Tetrahydrobiopterin <=> 4a-Hydroxytetrahydrobiopterin. L-Tryptophan + Tetrahydrobiopterin + Oxygen <=> 5-Hydroxy-L-tryptophan + 4a-Hydroxytetrahydrobiopterin (R07213, EC 1.14.16.4). Catalysed by tryptophan 5-monooxygenase: TPH2, TPH1.
Tetrahydrobiopterin <=> 6-(1'-Hydroxy-2'-oxopropyl)-tetrahydropterin. Tetrahydrobiopterin + NADP+ <=> 6-(1'-Hydroxy-2'-oxopropyl)-tetrahydropterin + NADPH + H+ (R11764, EC 1.1.1.21). Catalysed by aldehyde reductase: 125625695, 125625895, 125625928.
6-(1'-Hydroxy-2'-oxopropyl)-tetrahydropterin <=> 6-Pyruvoyltetrahydropterin. 6-(1'-Hydroxy-2'-oxopropyl)-tetrahydropterin + NADP+ <=> 6-Pyruvoyltetrahydropterin + NADPH + H+ (R11763, EC 1.1.1.153, 1.1.1.213). Catalysed by sepiapterin reductase: SPR; aldo-keto reductase family 1 member C3: 125625831.
Tetrahydrobiopterin <=> 7,8-Dihydrobiopterin. Tetrahydrobiopterin + NADP+ <=> 7,8-Dihydrobiopterin + NADPH + H+ (R11765, EC 1.5.1.3). Catalysed by dihydrofolate reductase: DHFR.
Naringenin <=> Naringenin 7-O-beta-D-glucoside. Naringenin 7-O-beta-D-glucoside + H2O <=> Naringenin + beta-D-Glucose (R13081, EC 3.2.1.21). Catalysed by beta-glucosidase: 125624642; beta-glucosidase: 125636115.
N-Acetylneuraminate <=> N-Acetyl-D-mannosamine. N-Acetylneuraminate <=> N-Acetyl-D-mannosamine + Pyruvate (R01811, EC 4.1.3.3). Catalysed by N-acetylneuraminate lyase: NPL (125641358).
Tyramine <=> 4-Hydroxyphenylacetaldehyde. Tyramine + H2O + Oxygen <=> 4-Hydroxyphenylacetaldehyde + Ammonia + Hydrogen peroxide (R02382, EC 1.4.3.21, 1.4.3.4). Catalysed by monoamine oxidase: MAOA, 125642900; primary-amine oxidase: AOC3.
Very-long-chain acyl-CoA <=> Very-long-chain trans-2,3-dehydroacyl-CoA. Very-long-chain acyl-CoA + NADP+ <=> Very-long-chain trans-2,3-dehydroacyl-CoA + NADPH + H+ (R10828, EC 1.3.1.93). Catalysed by very-long-chain enoyl-CoA reductase: TECR (125627521), 125641778.
1,3-Diaminopropane <=> 3-Aminopropanal. 1,3-Diaminopropane + Oxygen + H2O <=> 3-Aminopropanal + Ammonia + Hydrogen peroxide (R03139, EC 1.4.3.21). Catalysed by primary-amine oxidase: AOC3.
(S)-4-Hydroxymandelonitrile <=> Dhurrin. Dhurrin + H2O <=> (S)-4-Hydroxymandelonitrile + beta-D-Glucose (R10035, EC 3.2.1.21). Catalysed by beta-glucosidase: 125624642; beta-glucosidase: 125636115.
Sphinganine <=> Sphinganine 1-phosphate. ATP + Sphinganine <=> ADP + Sphinganine 1-phosphate (R02976, EC 2.7.1.91). Catalysed by sphingosine kinase: SPHK1, SPHK2.
Sphinganine 1-phosphate <=> Ethanolamine phosphate. Sphinganine 1-phosphate <=> Ethanolamine phosphate + Hexadecanal (R02464, EC 4.1.2.27). Catalysed by sphinganine-1-phosphate aldolase: SGPL1.
Ethanolamine phosphate <=> Acetaldehyde. Ethanolamine phosphate + H2O <=> Acetaldehyde + Ammonia + Orthophosphate (R00748, EC 4.2.3.2). Catalysed by ethanolamine-phosphate phospho-lyase: ETNPPL (125635258).
Sphinganine <=> Dihydroceramide. Dihydroceramide + H2O <=> Fatty acid + Sphinganine (R06518, EC 3.5.1.23). Catalysed by dihydroceramidase: ACER3 (125632260); acid ceramidase: ASAH1; neutral ceramidase: 125640380.
Sphinganine <=> Sphinganine 1-phosphate. Sphinganine 1-phosphate + H2O <=> Sphinganine + Orthophosphate (R06520, EC 3.1.3.4). Catalysed by phospholipid phosphatase: PLPP2, 125627713, PLPP1, PLPP3; sphingosine-1-phosphate phosphatase 1: SGPP1 (125638565); sphingosine-1-phosphate phosphotase 2: SGPP2 (125642928).
Phytosphingosine <=> Phytoceramide. Phytoceramide + H2O <=> Fatty acid + Phytosphingosine (R06528, EC 3.5.1.23). Catalysed by acid ceramidase: ASAH1; neutral ceramidase: 125640380.
N-Acylsphingosine <=> Ceramide 1-phosphate. ATP + N-Acylsphingosine <=> ADP + Ceramide 1-phosphate (R01495, EC 2.7.1.138). Catalysed by ceramide kinase: 125628488, CERK (125630388).
N-Acylsphingosine <=> Sphingosine. Acyl-CoA + Sphingosine <=> CoA + N-Acylsphingosine (R01496, EC 2.3.1.291, 2.3.1.297, 2.3.1.298, 2.3.1.299). Catalysed by sphingoid base N-stearoyltransferase: CERS1; sphingoid base N-palmitoyltransferase: CERS5, CERS6; very-long-chain ceramide synthase: CERS2; very-long-chain ceramide synthase / ultra-long-chain ceramide synthase: CERS3.
Sphingosine <=> Psychosine. UDP-alpha-D-galactose + Sphingosine <=> UDP + Psychosine (R01928, EC 2.4.1.47). Catalysed by ceramide galactosyltransferase: UGT8, 125640339.
Sphingosine <=> Sphingosine 1-phosphate. Sphingosine 1-phosphate + H2O <=> Sphingosine + Orthophosphate (R06521, EC 3.1.3.4). Catalysed by phospholipid phosphatase: PLPP2, 125627713, PLPP1, PLPP3; sphingosine-1-phosphate phosphatase 1: SGPP1; sphingosine-1-phosphate phosphotase 2: SGPP2.
Sphingosine <=> Psychosine. Psychosine + H2O <=> D-Galactose + Sphingosine (R13179, EC 3.2.1.46). Catalysed by galactosylceramidase: GALC (125637845).
N-Acylsphingosine <=> Glucosylceramide. Glucosylceramide + H2O <=> D-Glucose + N-Acylsphingosine (R01498, EC 3.2.1.45). Catalysed by glucosylceramidase: GBA1 (125625919), 125625922; non-lysosomal glucosylceramidase: GBA2 (125629288).
N-Acylsphingosine <=> Sphingomyelin. Sphingomyelin + H2O <=> N-Acylsphingosine + Choline phosphate (R02541, EC 3.1.4.12). Catalysed by sphingomyelin phosphodiesterase: SMPD1 (125638538); sphingomyelin phosphodiesterase 2: SMPD2 (125625247); sphingomyelin phosphodiesterase 3: 125630879, SMPD3 (125645268); sphingomyelin phosphodiesterase 4: SMPD4 (125623010); ectonucleotide pyrophosphatase/phosphodiesterase family member 7: ENPP7 (125621225), 125644047.
N-Acylsphingosine <=> Galactosylceramide. Galactosylceramide + H2O <=> D-Galactose + N-Acylsphingosine (R03617, EC 3.2.1.46). Catalysed by galactosylceramidase: GALC.
Galactosylceramide <=> GM4. Galactosylceramide + N-Acetylneuraminate <=> GM4 + H2O (R04018, EC 3.2.1.18). Catalysed by sialidase-1: NEU1 (125621001); sialidase-2/3/4: NEU3 (125631795), NEU2 (125642541), NEU4 (125642879).
Galactosylceramide <=> Sulfatide. Sulfatide + H2O <=> Galactosylceramide + Sulfate (R04856, EC 3.1.6.8). Catalysed by arylsulfatase A: ARSA (125623926).
N-Acylsphingosine <=> Ceramide 1-phosphate. Ceramide 1-phosphate + H2O <=> N-Acylsphingosine + Orthophosphate (R06522, EC 3.1.3.4). Catalysed by phospholipid phosphatase: PLPP2, 125627713, PLPP1, PLPP3; sphingosine-1-phosphate phosphatase 1: SGPP1; sphingosine-1-phosphate phosphotase 2: SGPP2.
N-Acylsphingosine <=> Sphingomyelin. N-Acylsphingosine + Phosphatidylcholine <=> Sphingomyelin + 1,2-Diacyl-sn-glycerol (R08969, EC 2.7.8.27). Catalysed by sphingomyelin synthase / ceramide phosphoethanolamine synthase / phosphatidylethanolamine phospholipase C: SGMS2 (125635698), SGMS1 (125639563).
S-(Hydroxymethyl)glutathione <=> S-Formylglutathione. S-(Hydroxymethyl)glutathione + NAD+ <=> S-Formylglutathione + NADH + H+ (R06983, EC 1.1.1.284). Catalysed by S-(hydroxymethyl)glutathione dehydrogenase / alcohol dehydrogenase: 125635254.
S-Formylglutathione <=> Formate. S-Formylglutathione + H2O <=> Formate + Glutathione (R00527, EC 3.1.2.12). Catalysed by S-formylglutathione hydrolase: 125620543, ESD (125636766).
(GlcNAc)2 (Man)5 (Asn)1 <=> (GlcNAc)3 (Man)5 (Asn)1. UDP-N-acetyl-D-glucosamine + G00012 <=> UDP + G00013 (R05983, EC 2.4.1.101). Catalysed by alpha-1,3-mannosyl-glycoprotein beta-1,2-N-acetylglucosaminyltransferase: MGAT1 (125621591).
(GalNAc)2 (GlcA)1 (S)2 <=> DWA-2. G12336 + H2O <=> DWA-2 + N-Acetylgalactosamine 4-sulfate (R07825, EC 3.2.1.35). Catalysed by hyaluronoglucosaminidase: SPAM1, 125630904, HYAL4, HYAL3, 125639503, HYAL2, HYAL1.
Molybdoenzyme molybdenum cofactor <=> Thio-molybdenum cofactor. Molybdoenzyme molybdenum cofactor + L-Cysteine + Reduced acceptor + H+ <=> Thio-molybdenum cofactor + L-Alanine + H2O + Acceptor (R11583, EC 2.8.1.9). Catalysed by molybdenum cofactor sulfurtransferase: MOCOS (125631897).
Dopamine <=> 3,4-Dihydroxyphenylacetaldehyde. Dopamine + H2O + Oxygen <=> 3,4-Dihydroxyphenylacetaldehyde + Ammonia + Hydrogen peroxide (R04300, EC 1.4.3.21, 1.4.3.4). Catalysed by monoamine oxidase: MAOA, 125642900; primary-amine oxidase: AOC3.
Dopamine <=> 3-Methoxytyramine. S-Adenosyl-L-methionine + Dopamine <=> S-Adenosyl-L-homocysteine + 3-Methoxytyramine (R04301, EC 2.1.1.6). Catalysed by catechol O-methyltransferase: COMT (125623173), TOMT (125637295).
3-Methoxytyramine <=> 3-Methoxy-4-hydroxyphenylacetaldehyde. 3-Methoxytyramine + H2O + Oxygen <=> 3-Methoxy-4-hydroxyphenylacetaldehyde + Hydrogen peroxide + Ammonia (R04890, EC 1.4.3.4). Catalysed by monoamine oxidase: MAOA, 125642900.
3-Methoxy-4-hydroxyphenylacetaldehyde <=> Homovanillate. 3-Methoxy-4-hydroxyphenylacetaldehyde + NAD+ + H2O <=> Homovanillate + NADH + H+ (R04888, EC 1.2.1.5). Catalysed by aldehyde dehydrogenase (NAD(P)+): 125638381, ALDH3B1.
Homovanillate <=> 3,4-Dihydroxyphenylacetate. S-Adenosyl-L-methionine + 3,4-Dihydroxyphenylacetate <=> S-Adenosyl-L-homocysteine + Homovanillate (R03304, EC 2.1.1.6). Catalysed by catechol O-methyltransferase: COMT, TOMT.
3-Methoxy-4-hydroxyphenylacetaldehyde <=> Homovanillate. 3-Methoxy-4-hydroxyphenylacetaldehyde + NADP+ + H2O <=> Homovanillate + NADPH + H+ (R04889, EC 1.2.1.5). Catalysed by aldehyde dehydrogenase (NAD(P)+): 125638381, ALDH3B1.
gamma-L-Glutamyl-L-cysteine <=> 5-Oxoproline + L-Cysteine (R02743, EC 4.3.2.9). Catalysed by gamma-glutamylcyclotransferase: GGCT (125631673).
5-Oxoproline <=> L-Glutamate. ATP + 5-Oxoproline + 2 H2O <=> ADP + Orthophosphate + L-Glutamate (R00251, EC 3.5.2.9). Catalysed by 5-oxoprolinase (ATP-hydrolysing): OPLAH (125630869).
Propanoate <=> Propanoyl-CoA. ATP + Propanoate + CoA <=> AMP + Diphosphate + Propanoyl-CoA (R00925, EC 6.2.1.1, 6.2.1.17). Catalysed by acetyl-CoA synthetase: ACSS2, ACSS1, 125639230; propionyl-CoA synthetase: ACSS3 (125630146).
D-Tagatose 6-phosphate <=> D-Tagatose 1,6-bisphosphate. D-Tagatose 6-phosphate + ATP <=> D-Tagatose 1,6-bisphosphate + ADP (R03236, EC 2.7.1.11). Catalysed by 6-phosphofructokinase 1: PFKM, PFKP, PFKL.
D-Tagatose 6-phosphate <=> D-Tagatose 1,6-bisphosphate. CTP + D-Tagatose 6-phosphate <=> CDP + D-Tagatose 1,6-bisphosphate (R03237, EC 2.7.1.11). Catalysed by 6-phosphofructokinase 1: PFKM, PFKP, PFKL.
D-Tagatose 6-phosphate <=> D-Tagatose 1,6-bisphosphate. UTP + D-Tagatose 6-phosphate <=> UDP + D-Tagatose 1,6-bisphosphate (R03238, EC 2.7.1.11). Catalysed by 6-phosphofructokinase 1: PFKM, PFKP, PFKL.
D-Tagatose 6-phosphate <=> D-Tagatose 1,6-bisphosphate. ITP + D-Tagatose 6-phosphate <=> IDP + D-Tagatose 1,6-bisphosphate (R03239, EC 2.7.1.11). Catalysed by 6-phosphofructokinase 1: PFKM, PFKP, PFKL.
D-myo-Inositol 1,4,5-trisphosphate <=> 1D-myo-Inositol 1,4-bisphosphate. D-myo-Inositol 1,4,5-trisphosphate + H2O <=> 1D-myo-Inositol 1,4-bisphosphate + Orthophosphate (R03394, EC 3.1.3.56). Catalysed by inositol polyphosphate 5-phosphatase INPP5A: INPP5A; inositol polyphosphate 5-phosphatase INPP5J/K: INPP5J, INPP5K.
1D-myo-Inositol 1,4-bisphosphate <=> myo-Inositol 4-phosphate. 1D-myo-Inositol 1,4-bisphosphate + H2O <=> myo-Inositol 4-phosphate + Orthophosphate (R03393, EC 3.1.3.57). Catalysed by inositol polyphosphate 1-phosphatase: 125627456, INPP1.
myo-Inositol 4-phosphate <=> myo-Inositol. myo-Inositol 4-phosphate + H2O <=> myo-Inositol + Orthophosphate (R01186, EC 3.1.3.25). Catalysed by myo-inositol-1(or 4)-monophosphatase: IMPA2, IMPA1.
D-myo-Inositol 1,4,5-trisphosphate <=> 1D-myo-Inositol 1,3,4,5-tetrakisphosphate. 1D-myo-Inositol 1,3,4,5-tetrakisphosphate + H2O <=> D-myo-Inositol 1,4,5-trisphosphate + Orthophosphate (R03434, EC 3.1.3.62). Catalysed by multiple inositol-polyphosphate phosphatase / 2,3-bisphosphoglycerate 3-phosphatase: MINPP1.
1D-myo-Inositol 1,3,4,5-tetrakisphosphate <=> 1D-myo-Inositol 1,3,4-trisphosphate. ATP + 1D-myo-Inositol 1,3,4-trisphosphate <=> ADP + 1D-myo-Inositol 1,3,4,5-tetrakisphosphate (R03428, EC 2.7.1.159). Catalysed by inositol-1,3,4-trisphosphate 5/6-kinase / inositol-tetrakisphosphate 1-kinase: 125628202, ITPK1.
D-myo-Inositol 1,4,5-trisphosphate <=> 1D-myo-Inositol 1,4,5,6-tetrakisphosphate. ATP + D-myo-Inositol 1,4,5-trisphosphate <=> ADP + 1D-myo-Inositol 1,4,5,6-tetrakisphosphate (R05800, EC 2.7.1.151). Catalysed by inositol-polyphosphate multikinase: IPMK.
1D-myo-Inositol 1,4,5,6-tetrakisphosphate <=> 1D-myo-Inositol 1,3,4,5,6-pentakisphosphate. ATP + 1D-myo-Inositol 1,4,5,6-tetrakisphosphate <=> ADP + 1D-myo-Inositol 1,3,4,5,6-pentakisphosphate (R05801, EC 2.7.1.151). Catalysed by inositol-polyphosphate multikinase: IPMK.
Putrescine <=> 4-Aminobutyraldehyde. Putrescine + Oxygen + H2O <=> 4-Aminobutyraldehyde + Ammonia + Hydrogen peroxide (R01151, EC 1.4.3.22). Catalysed by diamine oxidase: AOC1.
4-Aminobutyraldehyde <=> 4-Aminobutanoate. 4-Aminobutyraldehyde + NADP+ + H2O <=> 4-Aminobutanoate + NADPH + H+ (R01986, EC 1.2.1.3). Catalysed by aldehyde dehydrogenase (NAD+): ALDH2, ALDH16A1; aldehyde dehydrogenase family 9 member A1: ALDH9A1; aldehyde dehydrogenase family 7 member A1: ALDH7A1.
4-Aminobutyraldehyde <=> 4-Aminobutanoate. 4-Aminobutyraldehyde + NAD+ + H2O <=> 4-Aminobutanoate + NADH + H+ (R02549, EC 1.2.1.3). Catalysed by aldehyde dehydrogenase (NAD+): ALDH2, ALDH16A1; aldehyde dehydrogenase family 9 member A1: ALDH9A1; aldehyde dehydrogenase family 7 member A1: ALDH7A1.
N-Methylputrescine <=> 1-Methylpyrrolinium. N-Methylputrescine + Oxygen + H+ <=> 1-Methylpyrrolinium + Hydrogen peroxide + Ammonia (R04027, EC 1.4.3.21). Catalysed by primary-amine oxidase: AOC3.
Putrescine <=> N-Acetylputrescine. Acetyl-CoA + Putrescine <=> CoA + N-Acetylputrescine (R01154, EC 2.3.1.57). Catalysed by diamine N-acetyltransferase: 125628678, 125628682, 125628692, 125628697, 125628712, SAT1 (125642181), SATL1 (125642841).
Spermidine <=> Spermine. S-Adenosylmethioninamine + Spermidine <=> 5'-Methylthioadenosine + Spermine (R02869, EC 2.5.1.22). Catalysed by spermine synthase: SMS (125642127).
5-Hydroxy-L-tryptophan <=> 5-Hydroxy-N-formylkynurenine. 5-Hydroxy-L-tryptophan + Oxygen <=> 5-Hydroxy-N-formylkynurenine (R02702, EC 1.13.11.52). Catalysed by indoleamine 2,3-dioxygenase: IDO1, IDO2.
5-Hydroxy-N-formylkynurenine <=> 5-Hydroxykynurenine. 5-Hydroxy-N-formylkynurenine + H2O <=> 5-Hydroxykynurenine + Formate (R04911, EC 3.5.1.9). Catalysed by arylformamidase: AFMID.
L-Noradrenaline <=> 3,4-Dihydroxymandelaldehyde. L-Noradrenaline + H2O + Oxygen <=> 3,4-Dihydroxymandelaldehyde + Ammonia + Hydrogen peroxide (R02532, EC 1.4.3.4). Catalysed by monoamine oxidase: MAOA, 125642900.
3,4-Dihydroxymandelaldehyde <=> L-Adrenaline. L-Adrenaline + H2O + Oxygen <=> 3,4-Dihydroxymandelaldehyde + Methylamine + Hydrogen peroxide (R02919, EC 1.4.3.4). Catalysed by monoamine oxidase: MAOA, 125642900.
L-Adrenaline <=> L-Metanephrine. S-Adenosyl-L-methionine + L-Adrenaline <=> S-Adenosyl-L-homocysteine + L-Metanephrine (R02920, EC 2.1.1.6). Catalysed by catechol O-methyltransferase: COMT, TOMT.
L-Metanephrine <=> 3-Methoxy-4-hydroxyphenylglycolaldehyde. L-Metanephrine + H2O + Oxygen <=> 3-Methoxy-4-hydroxyphenylglycolaldehyde + Hydrogen peroxide + Methylamine (R04894, EC 1.4.3.4). Catalysed by monoamine oxidase: MAOA, 125642900.
3-Methoxy-4-hydroxyphenylglycolaldehyde <=> 3-Methoxy-4-hydroxymandelate. 3-Methoxy-4-hydroxyphenylglycolaldehyde + NAD+ + H2O <=> 3-Methoxy-4-hydroxymandelate + NADH + H+ (R04891, EC 1.2.1.5). Catalysed by aldehyde dehydrogenase (NAD(P)+): 125638381, ALDH3B1.
3-Methoxy-4-hydroxyphenylglycolaldehyde <=> 3-Methoxy-4-hydroxymandelate. 3-Methoxy-4-hydroxyphenylglycolaldehyde + NADP+ + H2O <=> 3-Methoxy-4-hydroxymandelate + NADPH + H+ (R04892, EC 1.2.1.5). Catalysed by aldehyde dehydrogenase (NAD(P)+): 125638381, ALDH3B1.
3,4-Dihydroxymandelaldehyde <=> 3,4-Dihydroxyphenylethyleneglycol. 3,4-Dihydroxyphenylethyleneglycol + NAD+ <=> 3,4-Dihydroxymandelaldehyde + NADH + H+ (R04880, EC 1.1.1.1). Catalysed by S-(hydroxymethyl)glutathione dehydrogenase / alcohol dehydrogenase: 125635254; alcohol dehydrogenase 1/7: 125635221, 125635231; alcohol dehydrogenase 4: 125635776.
3,4-Dihydroxyphenylethyleneglycol <=> 3-Methoxy-4-hydroxyphenylethyleneglycol. S-Adenosyl-L-methionine + 3,4-Dihydroxyphenylethyleneglycol <=> S-Adenosyl-L-homocysteine + 3-Methoxy-4-hydroxyphenylethyleneglycol (R04881, EC 2.1.1.6). Catalysed by catechol O-methyltransferase: COMT, TOMT.
3,4-Dihydroxymandelaldehyde <=> 3,4-Dihydroxymandelate. 3,4-Dihydroxymandelaldehyde + NAD+ + H2O <=> 3,4-Dihydroxymandelate + NADH + H+ (R04882, EC 1.2.1.5). Catalysed by aldehyde dehydrogenase (NAD(P)+): 125638381, ALDH3B1.
3,4-Dihydroxymandelate <=> 3-Methoxy-4-hydroxymandelate. S-Adenosyl-L-methionine + 3,4-Dihydroxymandelate <=> S-Adenosyl-L-homocysteine + 3-Methoxy-4-hydroxymandelate (R04887, EC 2.1.1.6). Catalysed by catechol O-methyltransferase: COMT, TOMT.
3,4-Dihydroxymandelaldehyde <=> 3,4-Dihydroxymandelate. 3,4-Dihydroxymandelaldehyde + NADP+ + H2O <=> 3,4-Dihydroxymandelate + NADPH + H+ (R04883, EC 1.2.1.5). Catalysed by aldehyde dehydrogenase (NAD(P)+): 125638381, ALDH3B1.
L-Noradrenaline <=> L-Normetanephrine. S-Adenosyl-L-methionine + L-Noradrenaline <=> S-Adenosyl-L-homocysteine + L-Normetanephrine (R02534, EC 2.1.1.6). Catalysed by catechol O-methyltransferase: COMT, TOMT.
L-Normetanephrine <=> 3-Methoxy-4-hydroxyphenylglycolaldehyde. L-Normetanephrine + H2O + Oxygen <=> 3-Methoxy-4-hydroxyphenylglycolaldehyde + Ammonia + Hydrogen peroxide (R04893, EC 1.4.3.4). Catalysed by monoamine oxidase: MAOA, 125642900.
L-Glutamate 5-semialdehyde <=> L-Glutamate. L-Glutamate 5-semialdehyde + NAD+ + H2O <=> L-Glutamate + NADH + H+ (R00245, EC 1.2.1.88). Catalysed by 1-pyrroline-5-carboxylate dehydrogenase: ALDH4A1.
3'-Phosphoadenylyl sulfate <=> Adenylyl sulfate. 3'-Phosphoadenylyl sulfate + H2O <=> Adenylyl sulfate + Orthophosphate (R00508, EC 3.1.3.7). Catalysed by 3'(2'), 5'-bisphosphate nucleotidase: BPNT1 (125633650); Golgi-resident PAP phosphatase: BPNT2 (125632477).
D-Galactose <=> Galactitol. D-Galactose + NADH + H+ <=> Galactitol + NAD+ (R01093, EC 1.1.1.21). Catalysed by aldehyde reductase: 125625695, 125625895, 125625928.
D-Galactose <=> Galactitol. D-Galactose + NADPH + H+ <=> Galactitol + NADP+ (R01095, EC 1.1.1.21). Catalysed by aldehyde reductase: 125625695, 125625895, 125625928.
UDP-alpha-D-galactose <=> Lactose. UDP-alpha-D-galactose + D-Glucose <=> UDP + Lactose (R00503, EC 2.4.1.22). Catalysed by beta-1,4-galactosyltransferase 1: B4GALT1; beta-1,4-galactosyltransferase 2: B4GALT2.
Lactose <=> alpha-D-Glucose + D-Galactose. Lactose + H2O <=> alpha-D-Glucose + D-Galactose (R01678, EC 3.2.1.108, 3.2.1.23). Catalysed by lactase-phlorizin hydrolase: LCT (125645164); beta-galactosidase: GLB1.
Raffinose <=> Sucrose. Raffinose + H2O <=> D-Galactose + Sucrose (R01103, EC 3.2.1.22). Catalysed by alpha-galactosidase: GLA (125642262).
Melibiose <=> D-Glucose. Melibiose + H2O <=> D-Galactose + D-Glucose (R01101, EC 3.2.1.22). Catalysed by alpha-galactosidase: GLA.
D-Gal alpha 1->6D-Gal alpha 1->6D-Glucose <=> D-Galactose. D-Gal alpha 1->6D-Gal alpha 1->6D-Glucose + H2O <=> D-Galactose + Melibiose (R05549, EC 3.2.1.22). Catalysed by alpha-galactosidase: GLA.
Raffinose <=> Stachyose. Stachyose + H2O <=> Raffinose + D-Galactose (R03634, EC 3.2.1.22). Catalysed by alpha-galactosidase: GLA.
1-Alkyl-2-acylglycerol <=> 1-Alkyl-2-acylglycerophosphoethanolamine. CDP-ethanolamine + 1-Alkyl-2-acylglycerol <=> CMP + 1-Alkyl-2-acylglycerophosphoethanolamine (R06364, EC 2.7.8.1). Catalysed by ethanolaminephosphotransferase: SELENOI; choline/ethanolamine phosphotransferase: CEPT1.
sn-Glycerol 3-phosphate <=> Glycerone phosphate. sn-Glycerol 3-phosphate + NAD+ <=> Glycerone phosphate + NADH + H+ (R00842, EC 1.1.1.8). Catalysed by glycerol-3-phosphate dehydrogenase (NAD+): GPD1 (125627502), GPD1L (125631650), 125644751.
sn-Glycerol 3-phosphate <=> Glycerol. ATP + Glycerol <=> ADP + sn-Glycerol 3-phosphate (R00847, EC 2.7.1.30). Catalysed by glycerol kinase: GK (125642338).
Acylglycerone phosphate <=> O-Alkylglycerone phosphate. Acylglycerone phosphate + Long-chain alcohol <=> O-Alkylglycerone phosphate + Long-chain acid anion (R04311, EC 2.5.1.26). Catalysed by alkyldihydroxyacetonephosphate synthase: AGPS (125645186).
1-Alkyl-2-acetyl-sn-glycerol <=> 2-Acetyl-1-alkyl-sn-glycero-3-phosphocholine. CDP-choline + 1-Alkyl-2-acetyl-sn-glycerol <=> CMP + 2-Acetyl-1-alkyl-sn-glycero-3-phosphocholine (R04321, EC 2.7.8.2). Catalysed by diacylglycerol cholinephosphotransferase: CHPT1; choline/ethanolamine phosphotransferase: CEPT1.
2-Acetyl-1-alkyl-sn-glycero-3-phosphocholine <=> 1-Organyl-2-lyso-sn-glycero-3-phosphocholine. Acetyl-CoA + 1-Organyl-2-lyso-sn-glycero-3-phosphocholine <=> CoA + 2-Acetyl-1-alkyl-sn-glycero-3-phosphocholine (R03437, EC 2.3.1.67). Catalysed by lysophosphatidylcholine acyltransferase / lyso-PAF acetyltransferase: LPCAT2 (125620595), LPCAT1 (125631969); lysophospholipid acyltransferase: LPCAT4 (125622034).
1-Organyl-2-lyso-sn-glycero-3-phosphocholine <=> 1-Radyl-2-acyl-sn-glycero-3-phosphocholine. Acyl-CoA + 1-Organyl-2-lyso-sn-glycero-3-phosphocholine <=> CoA + 1-Radyl-2-acyl-sn-glycero-3-phosphocholine (R03438, EC 2.3.1.23). Catalysed by lysophosphatidylcholine acyltransferase / lyso-PAF acetyltransferase: LPCAT2, LPCAT1.
1-Organyl-2-lyso-sn-glycero-3-phosphocholine <=> 1-Radyl-2-acyl-sn-glycero-3-phosphocholine. 1-Radyl-2-acyl-sn-glycero-3-phosphocholine + H2O <=> 1-Organyl-2-lyso-sn-glycero-3-phosphocholine + Carboxylate (R07387, EC 3.1.1.4). Catalysed by secretory phospholipase A2: PLA2G1B, PLA2G3, PROCA1, PLA2G2F, 125624433, 125624434, 125632182, PLA2G12A, 125638161, PLA2G12B, PLA2G10; phospholipase B1, membrane-associated: PLB1; cytosolic phospholipase A2: 125622500, 125622603, 125629477, 125638443, 125638717, 125638718, PLA2G4B, PLA2G4F, 125638794, 125638809, 125639120, PLA2G4A; calcium-independent phospholipase A2: PLA2G6; HRAS-like suppressor 3: 125624748, 125639768, 125639769, 125639830, 125640043.
2-Acetyl-1-alkyl-sn-glycero-3-phosphocholine <=> 1-Organyl-2-lyso-sn-glycero-3-phosphocholine. 2-Acetyl-1-alkyl-sn-glycero-3-phosphocholine + H2O <=> 1-Organyl-2-lyso-sn-glycero-3-phosphocholine + Acetate (R04452, EC 3.1.1.47). Catalysed by platelet-activating factor acetylhydrolase: PAFAH2 (125624768), PLA2G7 (125634646); platelet-activating factor acetylhydrolase IB subunit alpha: PAFAH1B1 (125623840); platelet-activating factor acetylhydrolase IB subunit beta/gamma: PAFAH1B2 (125625394), PAFAH1B3 (125625745).
1,2-Diacyl-sn-glycerol <=> Phosphatidate. ATP + 1,2-Diacyl-sn-glycerol <=> ADP + Phosphatidate (R02240, EC 2.7.1.107). Catalysed by diacylglycerol kinase (ATP): DGKE (125621238), DGKI (125626823), DGKA (125627435), DGKB (125631492), DGKQ (125636615), DGKH (125637142), DGKZ (125638037), DGKG (125642215), DGKD (125642473), DGKK (125642475).
N-Acetyl-D-glucosamine 6-phosphate <=> D-Glucosamine 6-phosphate. N-Acetyl-D-glucosamine 6-phosphate + H2O <=> D-Glucosamine 6-phosphate + Acetate (R02059, EC 3.5.1.25). Catalysed by N-acetylglucosamine-6-phosphate deacetylase: AMDHD2 (125644304).
cis-4-Hydroxy-D-proline <=> 1-Pyrroline-4-hydroxy-2-carboxylate. cis-4-Hydroxy-D-proline + Oxygen <=> 1-Pyrroline-4-hydroxy-2-carboxylate + Hydrogen peroxide (R04221, EC 1.4.3.3). Catalysed by D-amino-acid oxidase: DAO.
3-(Methylthio)propanoate <=> 1,2-Dihydroxy-5-(methylthio)pent-1-en-3-one. 1,2-Dihydroxy-5-(methylthio)pent-1-en-3-one + Oxygen <=> 3-(Methylthio)propanoate + Formate + CO (R07363, EC 1.13.11.53). Catalysed by 1,2-dihydroxy-3-keto-5-methylthiopentene dioxygenase: ADI1.
Ethylene oxide <=> Ethylene glycol. Ethylene oxide + H2O <=> Ethylene glycol (R05842, EC 3.3.2.10). Catalysed by soluble epoxide hydrolase / lipid-phosphate phosphatase: EPHX2 (125634747).
Phytic acid <=> 1-Diphosinositol pentakisphosphate. ATP + Phytic acid <=> ADP + 1-Diphosinositol pentakisphosphate (R05799, EC 2.7.4.24). Catalysed by inositol-hexakisphosphate/diphosphoinositol-pentakisphosphate 1-kinase: PPIP5K2 (125636445), PPIP5K1 (125643622).
1-Diphosinositol pentakisphosphate <=> 1D-myo-Inositol 1,5-bis(diphosphate) 2,3,4,6-tetrakisphosphate. ATP + 1-Diphosinositol pentakisphosphate <=> ADP + 1D-myo-Inositol 1,5-bis(diphosphate) 2,3,4,6-tetrakisphosphate (R10548, EC 2.7.4.21). Catalysed by inositol-hexakisphosphate 5-kinase: IP6K3 (125624969), IP6K1 (125639455), IP6K2 (125639819).
Phytic acid <=> 5-PP-InsP5. ATP + Phytic acid <=> ADP + 5-PP-InsP5 (R09087, EC 2.7.4.21). Catalysed by inositol-hexakisphosphate 5-kinase: IP6K3, IP6K1, IP6K2.
5-PP-InsP5 <=> 1D-myo-Inositol 1,5-bis(diphosphate) 2,3,4,6-tetrakisphosphate. ATP + 5-PP-InsP5 <=> ADP + 1D-myo-Inositol 1,5-bis(diphosphate) 2,3,4,6-tetrakisphosphate (R08964, EC 2.7.4.24). Catalysed by inositol-hexakisphosphate/diphosphoinositol-pentakisphosphate 1-kinase: PPIP5K2, PPIP5K1.
Calcidiol <=> Secalciferol. Calcidiol + 2 Reduced adrenal ferredoxin + 2 H+ + Oxygen <=> Secalciferol + 2 Oxidized adrenal ferredoxin + H2O (R09516, EC 1.14.15.16). Catalysed by vitamin D3 24-hydroxylase: CYP24A1 (125622449).
Calcitriol <=> Calcitetrol. Calcitriol + 2 Reduced adrenal ferredoxin + 2 H+ + Oxygen <=> Calcitetrol + 2 Oxidized adrenal ferredoxin + H2O (R09515, EC 1.14.15.16). Catalysed by vitamin D3 24-hydroxylase: CYP24A1.
1-Acylglycerol <=> 1-Acyl-sn-glycerol 3-phosphate. ATP + 1-Acylglycerol <=> ADP + 1-Acyl-sn-glycerol 3-phosphate (R02757, EC 2.7.1.94). Catalysed by acylglycerol kinase: AGK (125626943).
1-Acylglycerol <=> 1,2-Diacyl-sn-glycerol. Acyl-CoA + 1-Acylglycerol <=> CoA + 1,2-Diacyl-sn-glycerol (R03755, EC 2.3.1.22). Catalysed by 2-acylglycerol O-acyltransferase 3: MOGAT3; 2-acylglycerol O-acyltransferase 2: 125628583, MOGAT2 (125632214); 2-acylglycerol O-acyltransferase 1: MOGAT1 (125642330).
1-Acylglycerol <=> 1,2-Diacyl-sn-glycerol. 2,3-Dehydroacyl-CoA + 1-Acylglycerol <=> CoA + 1,2-Diacyl-sn-glycerol (R03756, EC 2.3.1.22). Catalysed by 2-acylglycerol O-acyltransferase 3: MOGAT3; 2-acylglycerol O-acyltransferase 2: 125628583, MOGAT2; 2-acylglycerol O-acyltransferase 1: MOGAT1.
Lactosylceramide <=> Globotriaosylceramide. H2O + Globotriaosylceramide <=> D-Galactose + Lactosylceramide (R05961, EC 3.2.1.22). Catalysed by alpha-galactosidase: GLA.
Globotriaosylceramide <=> Globoside. H2O + Globoside <=> N-Acetyl-D-galactosamine + Globotriaosylceramide (R05963, EC 3.2.1.52). Catalysed by hexosaminidase: HEXB, HEXA.
Galactosylgloboside <=> Monosialylgalactosylgloboside. CMP-N-acetylneuraminate + Galactosylgloboside <=> CMP + Monosialylgalactosylgloboside (R05967, EC 2.4.3.2). Catalysed by beta-galactoside alpha-2,3-sialyltransferase (sialyltransferase 4A): ST3GAL1; beta-galactoside alpha-2,3-sialyltransferase (sialyltransferase 4B): ST3GAL2.
Monosialylgalactosylgloboside <=> V3(NeuAc)2-Gb5Cer. Monosialylgalactosylgloboside + CMP-N-acetylneuraminate <=> V3(NeuAc)2-Gb5Cer + CMP (R13175, EC 2.4.3.8). Catalysed by alpha-N-acetylneuraminate alpha-2,8-sialyltransferase (sialyltransferase 8A): ST8SIA1.
Globoside <=> IV4-alpha-Gal-Gb4Cer. UDP-D-galactose + Globoside <=> UDP + IV4-alpha-Gal-Gb4Cer (R11376, EC 2.4.1.228). Catalysed by lactosylceramide 4-alpha-galactosyltransferase: A4GALT.
IV4-alpha-Gal-Gb4Cer <=> NORint. UDP-N-acetyl-D-galactosamine + IV4-alpha-Gal-Gb4Cer <=> UDP + NORint (R11379, EC 2.4.1.79). Catalysed by galactosylgalactosylglucosylceramide beta-D-acetylgalactosaminyltransferase: B3GALNT1.
NORint <=> NOR2 antigen. UDP-D-galactose + NORint <=> UDP + NOR2 antigen (R11377, EC 2.4.1.228). Catalysed by lactosylceramide 4-alpha-galactosyltransferase: A4GALT.
Lactosylceramide <=> iGb3-Cer. UDP-D-galactose + Lactosylceramide <=> UDP + iGb3-Cer (R11320, EC 2.4.1.87). Catalysed by alpha-1,3-galactosyltransferase 2: 125624512.
GM3 <=> GM2. UDP-N-acetyl-D-galactosamine + GM3 <=> UDP + GM2 (R05939, EC 2.4.1.92). Catalysed by (N-Acetylneuraminyl)-galactosylglucosylceramide N-acetylgalactosaminyltransferase: B4GALNT1 (125627745).
GM2 <=> GM1. UDP-D-galactose + GM2 <=> UDP + GM1 (R05941, EC 2.4.1.62). Catalysed by ganglioside galactosyltransferase: B3GALT4 (125621328).
GM1 <=> GD1a. CMP-N-acetylneuraminate + GM1 <=> CMP + GD1a (R05942, EC 2.4.3.2). Catalysed by beta-galactoside alpha-2,3-sialyltransferase (sialyltransferase 4A): ST3GAL1; beta-galactoside alpha-2,3-sialyltransferase (sialyltransferase 4B): ST3GAL2.
GD1a <=> GT1a. CMP-N-acetylneuraminate + GD1a <=> CMP + GT1a (R05943, EC 2.4.3.-). Catalysed by alpha-N-acetyl-neuraminate alpha-2,8-sialyltransferase (sialyltransferase 8E): ST8SIA5.

The pathway described above: Metabolic pathways - Caretta caretta (Loggerhead turtle)
KEGG pathway ccay01100
